16bestgem Phaeodactylum tricornutum: reductive TCA cycle II
Organism: Phaeodactylum tricornutum
4 reactions and 15 genes.

1. precursor of fumarase fumarase (FUMHYDR-RXN)
   (S)-malate <-> fumarate + H2O  (cytosol)
   Genes: (PHATRDRAFT_19708) or (PHATRDRAFT_9319) or (PHATRDRAFT_36139) or (PHATRDRAFT_39311)

2. succinate dehydrogenase flavoprotein (R601-RXN)
   a menaquinol + fumarate <-> a menaquinone + succinate  (cytosol)
   Genes: (PHATRDRAFT_30807) or (PHATR_41812) or (PHATRDRAFT_52539) or (PHATR_18516) or (PHATRDRAFT_51720)

3. Succinate:CoA ligase (ADP-forming) (SUCCCOASYN-RXN)
   succinate + CoA + ATP <-> succinyl-CoA + ADP + phosphate  (cytosol)
   Genes: (PHATRDRAFT_26921) or (PHATRDRAFT_42015)

4. (S)-malate:NAD+ oxidoreductase (MALATE-DEH-RXN)
   (S)-malate + NAD+ <-> oxaloacetate + NADH + H+  (cytosol)
   Genes: (PHATRDRAFT_51297) or (PHATRDRAFT_48376) or (PHATR_18585) or (PHATRDRAFT_54834)

Genes: PHATRDRAFT_19708, PHATRDRAFT_9319, PHATRDRAFT_36139, PHATRDRAFT_39311, PHATRDRAFT_51297, PHATRDRAFT_48376, PHATR_18585, PHATRDRAFT_54834, PHATRDRAFT_30807, PHATR_41812, PHATRDRAFT_52539, PHATR_18516, PHATRDRAFT_51720, PHATRDRAFT_26921, PHATRDRAFT_42015